39778.224 (emmamglass/Bacterial_Pathogens_GENRE_Database): Cysteine and methionine metabolism
Organism: Veillonella dispar
31 reactions and 36 genes.
The model file names no subsystems; reactions are grouped by the subsystem or pathway that their identifiers have in BiGG, VMH, KEGG or MetaCyc, so a group may be only a fragment of its pathway.
Gene identifiers with a prefix, such as thep:DYI95_005460, appear to be sequence matches in KEGG and can belong to other species.

reaction | equation | compartment | EC | gene rule | PMID
S-Methyl-5'-Thioadenosine:Phosphate S-Methyl-5-Thio-Alpha-D-Ribosyl-Transferase | methylthioribose-1-phosphate + Adenine → Phosphate + 5-Methylthioadenosine | cytosol | 2.4.2.28 | thep:DYI95_005460 or vdn:NCTC11831_00998 | -
Putrescine Aminopropyltransferase | Putrescine + S-Adenosylmethioninamine ⇌ Spermidine + H+ + 5-Methylthioadenosine | cytosol | 2.5.1.16 | vdn:NCTC11831_01478 | -
S-Adenosylmethioninamine:Spermidine 3-Aminopropyltransferase | Spermine + H+ + 5-Methylthioadenosine ⇌ Spermidine + S-Adenosylmethioninamine | cytosol | 2.5.1.16, 2.5.1.22 | vdn:NCTC11831_01478 | -
5-Methylthio-5-deoxy-D-ribose-1-phosphate ketol-isomerase | methylthioribose-1-phosphate ⇌ methylthioribulose-1-phosphate | cytosol | 5.3.1.23 | vdn:NCTC11831_00999 | -
Homoserine O-Succinyltransferase | L-Homoserine + Succinyl-CoA → O-Succinyl-L-homoserine + CoA | cytosol | 2.3.1.46 | vdn:NCTC11831_00254 | -
METBALT-RXN | H2O + O-Succinyl-L-homoserine → NH3 + Succinate + H+ + 2-Oxobutyrate | cytosol | 2.5.1.48, 4.3.1.- | vdn:NCTC11831_00252 | -
O-Succinylhomoserine (Thiol)-Lyase | L-Cysteine + O-Succinyl-L-homoserine → (2R)-2-azaniumyl-4-{[(2R)-2-azaniumyl-2-carboxylatoethyl]sulfanyl}butanoate + Succinate + H+ | cytosol | 2.5.1.48, 4.2.99.9 | vdn:NCTC11831_00252 | -
Beta-cystathionase | H2O + (2R)-2-azaniumyl-4-{[(2R)-2-azaniumyl-2-carboxylatoethyl]sulfanyl}butanoate → NH3 + Pyruvate + Homocysteine | cytosol | 4.4.1.8 | vdn:NCTC11831_00253 or vdn:NCTC11831_01883 | -
3-Mercaptopyruvate:cyanide sulfurtransferase | Mercaptopyruvate + Sulfite ⇌ Pyruvate + H2S2O3 | cytosol | 2.8.1.2 | vdn:NCTC11831_01682 or ipo:Ilyop_2771 | -
L-Cystine L-Cysteine-Lyase (Deaminating) | L-Cystine + H2O ⇌ Thiocysteine + NH3 + Pyruvate | cytosol | 4.4.1.1, 4.4.1.8 | vdn:NCTC11831_00253 or vdn:NCTC11831_01883 | -
ADENOSYLHOMOCYSTEINASE-RXN | H2O + S-Adenosyl-homocysteine ⇌ Homocysteine + Adenosine | cytosol | 3.3.1.1 | vdn:NCTC11831_01000 | -
5-Methyltetrahydrofolate:L-homocysteine S-methyltransferase | 5-Methyltetrahydrofolate + Homocysteine ⇌ L-Methionine + Tetrahydrofolate | cytosol | 2.1.1.13 | eel:EUBELI_01383 or vdn:NCTC11831_02009 or daa:AKL17_2636 | -
2-keto-4-methylthiobutyrate transamination | 4-methylthio 2-oxobutyrate + L-Glutamate ⇌ 2-Oxoglutarate + L-Methionine | cytosol | 2.6.1.5, 2.6.1.57 | vdn:NCTC11831_00788 or mdv:C5Q96_00430 | -
L-Cysteate:2-oxoglutarate aminotransferase | L-Cysteate + 2-Oxoglutarate ⇌ L-Glutamate + 3-Sulfopyruvate | cytosol | 2.6.1.1 | vdn:NCTC11831_00056 | -
3-Sulfino-L-Alanine:2-Oxoglutarate Aminotransferase | 3-Sulfinoalanine + 2-Oxoglutarate ⇌ 3-Sulfinopyruvate + L-Glutamate | cytosol | 2.6.1.1 | vdn:NCTC11831_00056 | -
CGT | L-Glutamate + Mercaptopyruvate ⇌ 2-Oxoglutarate + L-Cysteine | cytosol | 2.6.1.1, 2.6.1.3 | vdn:NCTC11831_00056 | -
O-Acetyl-L-Homoserine Succinate-Lyase (Adding Cysteine) | L-Cysteine + O-Acetyl-L-homoserine → Acetate + H+ + Cystathionine | cytosol | 2.5.1.48 | vdn:NCTC11831_00252 | -
L-Cysteine Hydrogen-Sulfide-Lyase (Deaminating; Pyruvate-Forming) | H2O + L-Cysteine → NH3 + Pyruvate + H+ + H2S | cytosol | 4.1.99.1, 4.4.1.1, 4.4.1.28 | mvu:Metvu_0638 or vdn:NCTC11831_00253 or vdn:NCTC11831_01883 | -
O-Acetyl-L-Homoserine:Hydrogen Sulfide S-(3-Amino-3-Carboxypropyl)Transferase | H2S + O-Acetyl-L-homoserine → Acetate + Homocysteine | cytosol | 2.5.1.49, 4.2.99.10 | vdn:NCTC11831_00255 or bko:CKF48_03020 | -
S-Adenosyl-L-methionine:L-homocysteine S-methyltransferase | S-Adenosyl-L-methionine + Homocysteine → S-Adenosyl-homocysteine + L-Methionine + H+ | cytosol | 2.1.1.10 | vdn:NCTC11831_00340 | -
DNA (cytosine-5-)-methyltransferase | DNA cytosine + S-Adenosyl-L-methionine ⇌ DNA 5-methylcytosine + S-Adenosyl-homocysteine + H+ | cytosol | 2.1.1.37 | ank:AnaeK_3948 or dsw:QR90_05065 or vdn:NCTC11831_01690 | -
Methionine Adenosyltransferase | H2O + ATP + L-Methionine → Phosphate + PPi + S-Adenosyl-L-methionine + H+ | cytosol | 2.5.1.6 | vdn:NCTC11831_01100 | -
Adenosylmethionine Decarboxylase | S-Adenosyl-L-methionine + H+ → CO2 + S-Adenosylmethioninamine | cytosol | 4.1.1.50 | vdn:NCTC11831_00425 or vat:B7L28_05010 | -
5-Methyltetrahydropteroyltriglutamate---Homocysteine S-Methyltransferase | Homocysteine + 5-Methyltetrahydropteroyltri-L-glutamate → L-Methionine + Tetrahydropteroyltri-L-glutamate | cytosol | 2.1.1.14 | vdn:NCTC11831_01315 | -
Cysteine Synthase | H2S + O-Acetyl-L-serine → Acetate + L-Cysteine | cytosol | 2.5.1.47, 2.5.1.65 | vdn:NCTC11831_01718 or vdn:NCTC11831_00137 | -
L-Cysteine:Nad+ Oxidoreductase | NAD + 2 L-Cysteine ⇌ NADH + H+ + L-Cystine | cytosol | 1.8.1.6 | - | -
(R)-2-hydroxyacid:NAD+ oxidoreductase | (2R)-3-Sulfolactate + NAD ⇌ 3-Sulfopyruvate + NADH + H+ | cytosol | 1.1.1.272, 1.1.1.337 | rum:CK1_23260 | -
Acetyl-CoA:L-homoserine O-acetyltransferase | Acetyl-CoA + L-Homoserine → CoA + O-Acetyl-L-homoserine | cytosol | 2.3.1.31 | vdn:NCTC11831_00254 | -
Serine Acetyltransferase | Acetyl-CoA + L-Serine ⇌ CoA + O-Acetyl-L-serine | cytosol | 2.3.1.30 | twi:Thewi_2277 or vdn:NCTC11831_00138 | -
L-Serine hydro-lyase (deaminating) | L-Serine ⇌ Dehydroalanine + H2O | cytosol | 4.3.1.17 | vdn:NCTC11831_01646 or vdn:NCTC11831_01647 | -
3-Mercaptolactate:NAD+ oxidoreductase | 3-Mercaptolactate + NAD ⇌ NADH + H+ + Mercaptopyruvate | cytosol | 1.1.1.27 | vdn:NCTC11831_01442 | -

Genes: thep:DYI95_005460, vdn:NCTC11831_00998, vdn:NCTC11831_01478, vdn:NCTC11831_01000, vdn:NCTC11831_00999, vdn:NCTC11831_00255, bko:CKF48_03020, ank:AnaeK_3948, dsw:QR90_05065, vdn:NCTC11831_01690, eel:EUBELI_01383, vdn:NCTC11831_02009, daa:AKL17_2636, vdn:NCTC11831_01682, ipo:Ilyop_2771, vdn:NCTC11831_00425, vat:B7L28_05010, vdn:NCTC11831_00254, vdn:NCTC11831_00788, mdv:C5Q96_00430, rum:CK1_23260, twi:Thewi_2277, vdn:NCTC11831_00138, vdn:NCTC11831_00252, vdn:NCTC11831_00056, vdn:NCTC11831_01718, vdn:NCTC11831_00137, vdn:NCTC11831_01646, vdn:NCTC11831_01647, mvu:Metvu_0638, vdn:NCTC11831_00253, vdn:NCTC11831_01883, vdn:NCTC11831_00340, vdn:NCTC11831_01315, vdn:NCTC11831_01100, vdn:NCTC11831_01442